AGORA2 Salmonella enterica subsp enterica serovar Newport str CVM 21539: Aminosugar metabolism
Organism: Salmonella enterica subsp enterica serovar Newport str CVM 21539
19 reactions and 32 genes.

1. N-Acetylglucosamine Kinase (ACGAMK), EC 2.7.1.59
   N-acetyl-D-glucosamine + ATP => N-acetyl-D-glucosamine 6-phosphate(2-) + ADP + H+  (cytosol)
   Rhea 17420; KEGG R01201; MetaNetX MNXR95249

2. Phosphoacetylglucosamine Mutase (ACGAMPM), EC 5.4.2.3
   N-acetyl-D-glucosamine 6-phosphate(2-) <=> N-Acetyl-D-glucosamine 1-phosphate  (cytosol)
   Genes: SEEN539_RS32220 or WP_000816454.1
   MetaNetX MNXR95250

3. UDP-N-Acetylglucosamine Diphosphorylase (UAGDP), EC 2.7.7.23
   N-Acetyl-D-glucosamine 1-phosphate + H+ + UTP => Diphosphate + UDP-N-acetyl-alpha-D-glucosamine(2-)  (cytosol)
   Genes: 789644.3.2337_5_4.peg
   MetaNetX MNXR105033

4. UDP-N-acetylglucosamine 2-epimerase (UAG2E), EC 5.1.3.14
   UDP-N-acetyl-alpha-D-glucosamine(2-) <=> UDP-N-acetyl-D-mannosamine  (cytosol)
   Genes: SEEN539_RS44710 or WP_000866685.1
   MetaNetX MNXR55976

5. UDP-N-acetyl-D-mannosamine oxidoreductase (UACMAMO), EC 1.1.1.336
   H2O + 2 NAD+ + UDP-N-acetyl-D-mannosamine => 3 H+ + 2 NADH + UDP-N-acetyl-D-mannosaminouronate  (cytosol)
   Genes: SEEN539_RS44715 or WP_000011226.1
   MetaNetX MNXR55975

6. UDP-N-acetyl-D-glucosamine 2-epimerase (Hydrolysis) (UAG2EMA), EC 3.2.1.183, 5.1.3.14, 5.1.3.7
   H2O + UDP-N-acetyl-alpha-D-glucosamine(2-) <=> N-acetyl-D-mannosamine + H+ + UDP  (cytosol)
   Genes: WP_000866685.1 or SEEN539_RS44710
   KEGG R00414; MetaNetX MNXR105025

7. N-Acetyl-D-Mannosamine Kinase (AMANK), EC 2.7.1.60
   N-acetyl-D-mannosamine + ATP => N-acetyl-D-mannosamine 6-phosphate(2-) + ADP + H+  (cytosol)
   Genes: SEEN539_RS35245 or WP_000208970.1
   Rhea 25256; KEGG R02705; MetaNetX MNXR95805

8. N-acetylmannosamine 6-phosphate epimerase (AMANAPEr), EC 5.1.3.9
   N-acetyl-D-mannosamine 6-phosphate(2-) <=> N-acetyl-D-glucosamine 6-phosphate(2-)  (cytosol)
   Genes: SEEN539_RS35240 or WP_000054241.1 or SEEN539_RS34935 or WP_000054439.1
   MetaNetX MNXR81674

9. N-Acetylglucosamine-6-Phosphate Deacetylase (AGDC), EC 3.5.1.25
   N-acetyl-D-glucosamine 6-phosphate(2-) + H2O => Acetate + D-Glucosamine 6-phosphate  (cytosol)
   Genes: WP_000271186.1 or SEEN539_RS37510
   Rhea 22939; KEGG R02059; MetaNetX MNXR95528

10. Glucosamine-6-Phosphate Deaminase (G6PDA), EC 3.5.99.6
   D-Glucosamine 6-phosphate + H2O => D-Fructose 6-phosphate + Ammonium  (cytosol)
   Genes: SEEN539_RS37505 or WP_001237062.1
   Rhea 12175; KEGG R00765; MetaNetX MNXR99905

11. Glutamine-Fructose-6-Phosphate Transaminase (GF6PTA), EC 2.6.1.16
   D-Fructose 6-phosphate + L-glutamine => D-Glucosamine 6-phosphate + L-glutamate  (cytosol)
   Genes: 789644.3.1821.peg or 789644.3.2336.peg
   MetaNetX MNXR100107

12. UDP-N-Acetylglucosamine 4-Epimerase (UAG4E), EC 5.1.3.7
   UDP-N-acetyl-alpha-D-glucosamine(2-) <=> UDP-N-acetyl-D-galactosamine(2-)  (cytosol)
   Genes: SEEN539_RS27090 or (WP_001265465.1 or SEEN539_RS27090)
   MetaNetX MNXR55978

13. UDP-N-acetylglucosamine acyltransferase (UAGAAT), EC 2.3.1.129
   (R)-3-Hydroxytetradecanoyl-[acyl-carrier protein] + UDP-N-acetyl-alpha-D-glucosamine(2-) <=> acyl carrier protein + UDP-3-O-(3-hydroxytetradecanoyl)-N-acetylglucosamine  (cytosol)
   Genes: SEEN539_RS30940 or WP_000565950.1
   MetaNetX MNXR38095

14. UDP-N-acetylglucosamine 1-carboxyvinyltransferase (EC 2.5.1.7) (UAGCVT_r)
   Phosphoenolpyruvate + UDP-N-acetyl-alpha-D-glucosamine(2-) <=> phosphate + UDP-N-acetyl-3-O-(1-carboxyvinyl)-D-glucosamine  (cytosol)
   Genes: SEEN539_RS35390 or WP_000357288.1
   MetaNetX MNXR55980

15. N-Acetylneuraminate lyase (ACNML), EC 4.1.3.3
   N-acetylneuraminate => N-acetyl-D-mannosamine + Pyruvate  (cytosol)
   Genes: (WP_001029665.1 or SEEN539_RS35230) or (WP_001029665.1 or SEEN539_RS35230)
   Rhea 23299; KEGG R01811; MetaNetX MNXR95296

16. CDPglucose 4,6-hydro-lyase (CDPGHL), EC 4.2.1.45
   CDPglucose => CDP-4-dehydro-6-deoxy-D-glucose + H2O  (cytosol)
   Genes: SEEN539_RS40145 or (WP_001115209.1 or SEEN539_RS27020)
   MetaNetX MNXR15051

17. UDPglucosamine 4-epimerase (G4E)
   UDP-glucosamine <=> UDP-galactosamine  (cytosol)
   Genes: SEEN539_RS27090 or WP_001265465.1

18. Hexokinase (D-Glucosamine:ATP) (HEX10), EC 2.7.1.1, 2.7.1.8
   ATP + D-Glucosamine => ADP + D-Glucosamine 6-phosphate + H+  (cytosol)
   Rhea 10951; KEGG R01961; MetaNetX MNXR100613

19. UDPgalactopyranose mutase (UDPGALM), EC 5.4.99.9
   UDP-D-galactose(2-) => UDP-D-galacto-1,4-furanose  (cytosol)
   Genes: WP_001533502.1 or SEEN539_RS37335
   MetaNetX MNXR55999